One subsystem of AGORA2 Haemophilus influenzae 86 028NP, a genome-scale metabolic model of Haemophilus influenzae 86 028NP, version 2.01: 3 reactions and 2 genes.
Reactions are grouped by the subsystem they have in other AGORA2 strains.

- 6,7-dihydrobiopterin + H+ + NADH -> NAD+ + 5,6,7,8-tetrahydrobiopterin in the cytoplasm. 6, 7-Dihydropteridine Reductase (EC 1.5.1.34), encoded by NTHI_RS08735.
- GTP + H2O -> 7,8-dihydroneopterin 3-triphosphate(4-) + Formate + H+ in the cytoplasm. GTP Cyclohydrolase I (EC 3.5.4.16), encoded by 281310.6.1557_1.peg.
- 6,7-dihydrobiopterin + H+ + NADPH -> NADP+ + 5,6,7,8-tetrahydrobiopterin in the cytoplasm. NADPH:6, 7-Dihydropteridine Oxidoreductase Ec:1.5.1.34, encoded by NTHI_RS08735.

Genes: NTHI_RS08735, 281310.6.1557_1.peg

Subsystem: Tetrahydrobiopterin metabolism